One subsystem of Path2Models BMID000000140807, a genome-scale metabolic model of Staphylococcus aureus (strain N315): 5 reactions and 5 genes.
The model assigns no subsystems; reactions are grouped by the KEGG pathway of their KEGG reaction, so a group may be only a fragment of its pathway. Arrows are two-way because the pipeline did not curate directions.

- H(+) + NADH(2-) + trans-3-Chloroallyl aldehyde <-> 3-chloroprop-2-en-1-ol + NAD(+) in the intracellular. trans-3-Chloro-2-propene-1-ol:NAD+ oxidoreductase (EC 1.1.1.1), encoded by SA0143 or SA0562.
- H(+) + NADH(2-) + cis-3-Chloroallyl aldehyde <-> cis-3-chloroprop-2-en-1-ol + NAD(+) in the intracellular. cis-3-chloro-2-propene-1-ol:NAD+ oxidoreductase (EC 1.1.1.1), encoded by SA0143 or SA0562.
- 2 H(+) + NADH(2-) + chloroacetate <-> chloroacetaldehyde + H2O + NAD(+) in the intracellular. Chloroacetaldehyde:NAD+ oxidoreductase (EC 1.2.1.-, 1.2.1.3), encoded by SA0162 or SA1736 or SA1924.
- H2O + trans-3-Chloroallyl aldehyde <-> 2 H(+) + 3-chloroacrylate in the intracellular. R05237 (EC 1.2.1.3), encoded by SA0162 or SA1736 or SA1924.
- H2O + cis-3-Chloroallyl aldehyde <-> 2 H(+) + cis-3-Chloroacrylic acid in the intracellular. R05238 (EC 1.2.1.3), encoded by SA0162 or SA1736 or SA1924.

Genes: SA0143, SA0562, SA0162, SA1736, SA1924

Subsystem: Chloroalkane and chloroalkene degradation